Nostoc-punctiforme (paromita98/RECONSTRUCTION-OF-GENOME-SCALE-METABOLIC-MODEL): formaldehyde assimilation III (dihydroxyacetone cycle)
Organism: Nostoc punctiforme
27 reactions and 11 genes.

1. D-Fructose-1,6-bisphosphate 1-phosphohydrolase, EC 3.1.3.11
   H2O + D-fructose-1,6-bisphosphate -> Phosphate + D-fructose-6-phosphate  (cytosol)
   Genes: NC_010628_1_4932940_4933974 or NC_010628_1_5055566_5056576
   KEGG R00762; MetaNetX MNXR106670

2. D-Fructose 6-phosphate:D-glyceraldehyde-3-phosphate glycolaldehyde transferase, EC 2.2.1.1
   D-fructose-6-phosphate + Glyceraldehyde3-phosphate <-> D-Xylulose5-phosphate + D-Erythrose4-phosphate  (cytosol)
   Genes: NC_010628_1_5666549_5664558
   KEGG R01067; MetaNetX MNXR106812

3. D-Xylulose-5-phosphate:formaldehyde glycolaldehydetransferase, EC 2.2.1.3
   Formaldehyde + D-Xylulose5-phosphate -> Glycerone + Glyceraldehyde3-phosphate  (cytosol)
   Genes: NC_010628_1_5666549_5664558
   KEGG R01440; MetaNetX MNXR106991

4. D-glyceraldehyde-3-phosphate aldose-ketose-isomerase, EC 5.3.1.1
   Glyceraldehyde3-phosphate <-> Glycerone-phosphate  (cytosol)
   Genes: NC_010628_1_5411038_5410319
   KEGG R01015; MetaNetX MNXR104918

5. D-fructose-1,6-bisphosphate D-glyceraldehyde-3-phosphate-lyase (glycerone-phosphate-forming), EC 4.1.2.13, 4.1.2.7
   D-fructose-1,6-bisphosphate <-> Glycerone-phosphate + Glyceraldehyde3-phosphate  (cytosol)
   Genes: NC_010628_1_244883_243828
   KEGG R01068; MetaNetX MNXR99459

6. Sedoheptulose 1,7-bisphosphate D-glyceraldehyde-3-phosphate-lyase, EC 4.1.2.13, 4.1.2.7
   Sedoheptulose 1,7-bisphosphate <-> Glycerone-phosphate + D-Erythrose4-phosphate  (cytosol)
   Genes: NC_010628_1_244883_243828
   KEGG R01829; MetaNetX MNXR99461

7. D-Fructose 1-phosphate D-glyceraldehyde-3-phosphate-lyase, EC 4.1.2.13, 4.1.2.7
   D-fructose-1-phosphate <-> Glycerone-phosphate + D-Glyceraldehyde  (cytosol)
   Genes: NC_010628_1_244883_243828
   KEGG R02568; MetaNetX MNXR99460

8. beta-D-fructose-1,6-bisphosphate D-glyceraldehyde-3-phosphate-lyase (glycerone-phosphate-forming), EC 4.1.2.13, 4.1.2.7
   1,6-di-O-phosphonato-beta-D-fructofuranose <-> Glycerone-phosphate + Glyceraldehyde3-phosphate  (cytosol)
   Genes: NC_010628_1_244883_243828

9. D-Glyceraldehyde-3-phosphate:NAD+ oxidoreductase(phosphorylating), EC 1.2.1.12
   Phosphate + NAD + Glyceraldehyde3-phosphate <-> H+ + NADH + 1,3-Bisphospho-D-glycerate  (cytosol)
   Genes: NC_010628_1_49424_48399 or NC_010628_1_544613_543624
   KEGG R01061; MetaNetX MNXR100040

10. ATP:3-phospho-D-glycerate 1-phosphotransferase, EC 2.7.2.3
   3-Phosphoglycerate + ATP <-> ADP + 1,3-Bisphospho-D-glycerate  (cytosol)
   Genes: NC_010628_1_7333375_7334535
   KEGG R01512; MetaNetX MNXR102538

11. Sedoheptulose-7-phosphate:D-glyceraldehyde-3-phosphate glycolaldehyde transferase, EC 2.2.1.1
   Glyceraldehyde3-phosphate + Sedoheptulose7-phosphate <-> ribose-5-phosphate + D-Xylulose5-phosphate  (cytosol)
   Genes: NC_010628_1_5666549_5664558
   MetaNetX MNXR107105

12. D-ribose-5-phosphate aldose-ketose-isomerase, EC 5.3.1.6
   ribose-5-phosphate <-> D-Ribulose5-phosphate  (cytosol)
   MetaNetX MNXR106809

13. D-Ribulose-5-phosphate 3-epimerase, EC 5.1.3.1
   D-Ribulose5-phosphate <-> D-Xylulose5-phosphate  (cytosol)
   Genes: NC_010628_1_1895564_1896250
   KEGG R01529; MetaNetX MNXR104083

14. D-xylulose-5-phosphate:thiamin diphosphate glycolaldehydetransferase, EC 2.2.1.1
   TPP + D-Xylulose5-phosphate <-> Glyceraldehyde3-phosphate + 2-(1,2-Dihydroxyethyl)-TPP  (cytosol)
   Genes: NC_010628_1_5666549_5664558
   KEGG R06861; MetaNetX MNXR110598

15. sedoheptulose-7-phosphate:D-glyceraldehyde-3-phosphate glyceronetransferase, EC 2.2.1.2
   Glyceraldehyde3-phosphate + Sedoheptulose7-phosphate <-> D-fructose-6-phosphate + D-Erythrose4-phosphate  (cytosol)
   Genes: NC_010628_1_46416_45421 or NC_010628_1_5056878_5057963
   KEGG R08575; MetaNetX MNXR112107

16. beta-D-Fructose 6-phosphate:D-glyceraldehyde-3-phosphate glycolaldehyde transferase, EC 2.2.1.1
   Glyceraldehyde3-phosphate + 6-O-phosphonato-beta-D-fructofuranose <-> D-Xylulose5-phosphate + D-Erythrose4-phosphate  (cytosol)
   Genes: NC_010628_1_5666549_5664558

17. Sedoheptulose-7-phosphate:D-glyceraldehyde-3-phosphate glycolaldehyde transferase, EC 2.2.1.1
   Glyceraldehyde3-phosphate + Sedoheptulose7-phosphate <-> D-Xylulose5-phosphate + alpha-D-Ribose 5-phosphate  (cytosol)
   Genes: NC_010628_1_5666549_5664558

18. D-ribose-5-phosphate aldose-ketose-isomerase, EC 5.3.1.6
   alpha-D-Ribose 5-phosphate <-> D-Ribulose5-phosphate  (cytosol)

19. sedoheptulose-7-phosphate:D-glyceraldehyde-3-phosphate glycolaldehydetransferase, EC 2.2.1.1
   Aminofructose 6-phosphate + alpha-D-Ribose 5-phosphate <-> Sedoheptulose7-phosphate + Iminoerythrose 4-phosphate  (cytosol)
   Genes: NC_010628_1_5666549_5664558

20. sedoheptulose-7-phosphate:D-glyceraldehyde-3-phosphate glycolaldehydetransferase, EC 2.2.1.1
   ribose-5-phosphate + Aminofructose 6-phosphate <-> Sedoheptulose7-phosphate + Iminoerythrose 4-phosphate  (cytosol)
   Genes: NC_010628_1_5666549_5664558
   MetaNetX MNXR110376

21. D-Sedoheptulose-7-phosphate:thiamin diphosphate glycolaldehydetransferase, EC 2.2.1.1
   TPP + Sedoheptulose7-phosphate <-> ribose-5-phosphate + 2-(1,2-Dihydroxyethyl)-TPP  (cytosol)
   Genes: NC_010628_1_5666549_5664558
   MetaNetX MNXR110600

22. alpha,beta-Dihydroxyethyl-TPP:formaldehyde glycolaldehydetransferase, EC 2.2.1.3
   Formaldehyde + 2-(1,2-Dihydroxyethyl)-TPP -> TPP + Glycerone  (cytosol)
   Genes: NC_010628_1_5666549_5664558
   KEGG R06862; MetaNetX MNXR110599

23. D-Sedoheptulose-7-phosphate:thiamin diphosphate glycolaldehydetransferase, EC 2.2.1.1
   TPP + Sedoheptulose7-phosphate <-> 2-(1,2-Dihydroxyethyl)-TPP + alpha-D-Ribose 5-phosphate  (cytosol)
   Genes: NC_010628_1_5666549_5664558

24. ATP:glycerone phosphotransferase, EC 2.7.1.29
   ATP + Glycerone -> H+ + ADP + Glycerone-phosphate  (cytosol)
   KEGG R01011; MetaNetX MNXR97361

25. beta-D-Fructose 1,6-bisphosphate 1-phosphohydrolase, EC 3.1.3.11
   H2O + 1,6-di-O-phosphonato-beta-D-fructofuranose -> Phosphate + 6-O-phosphonato-beta-D-fructofuranose  (cytosol)
   Genes: NC_010628_1_4932940_4933974 or NC_010628_1_5055566_5056576

26. Fructose-bisphosphatase, EC 3.1.3.11
   H2O + 1,6-di-O-phosphonato-beta-D-fructofuranose -> Phosphate + D-fructose-6-phosphate  (cytosol)
   Genes: NC_010628_1_4932940_4933974 or NC_010628_1_5055566_5056576

27. Ribulose Phosphate 3 Epimerase, EC 5.1.3.1
   L-ribulose-5-phosphate <-> L-Xylulose 5-phosphate  (cytosol)
   Genes: NC_010628_1_1895564_1896250

Genes: NC_010628_1_4932940_4933974, NC_010628_1_5055566_5056576, NC_010628_1_5411038_5410319, NC_010628_1_49424_48399, NC_010628_1_544613_543624, NC_010628_1_5666549_5664558, NC_010628_1_244883_243828, NC_010628_1_7333375_7334535, NC_010628_1_1895564_1896250, NC_010628_1_46416_45421, NC_010628_1_5056878_5057963